Pentose phosphate pathway in Pseudomonas stutzeri T13
Subsystem of AGORA2 Pseudomonas stutzeri T13, a genome-scale metabolic model of Pseudomonas stutzeri T13, version 2.01. It holds 21 reactions and 24 genes.
Reactions are grouped by the subsystem they have in other AGORA2 strains.

- Sedoheptulose 1,7-bisphosphate <=> Dihydroxyacetone phosphate + D-Erythrose 4-phosphate in the cytoplasm. Sedoheptulose 1,7-bisphosphate D-glyceraldehyde-3-phosphate-lyase (EC 4.1.2.13), encoded by B319_RS0102440. MetaNetX MNXR2186.
- Glyceraldehyde 3-phosphate + Sedoheptulose 7-phosphate <=> D-Erythrose 4-phosphate + D-Fructose 6-phosphate in the cytoplasm. Transaldolase (EC 2.2.1.2), encoded by 1210443.6.1157_41.peg. KEGG R01827; MetaNetX MNXR104715.
- D-Erythrose 4-phosphate + D-xylulose 5-phosphate(2-) <=> D-Fructose 6-phosphate + Glyceraldehyde 3-phosphate in the cytoplasm. Transketolase (EC 2.2.1.1), encoded by 1210443.6.502_42.peg. KEGG R01830; MetaNetX MNXR104869.
- 2-Dehydro-3-deoxy-D-gluconate 6-phosphate <=> Glyceraldehyde 3-phosphate + Pyruvate in the cytoplasm. 2-dehydro-3-deoxy-D-gluconate-6-phosphate (EC 4.1.2.14), encoded by 1210443.6.2944_1.peg. MetaNetX MNXR55318.
- alpha-D-Ribose 5-phosphate + D-xylulose 5-phosphate(2-) <=> Glyceraldehyde 3-phosphate + Sedoheptulose 7-phosphate in the cytoplasm. Transketolase (EC 2.2.1.1), encoded by 1210443.6.502_42.peg. MetaNetX MNXR104868.
- beta-D-glucose 6-phosphate + NADP+ <=> 6-phospho-D-glucono-1,5-lactone + H+ + NADPH in the cytoplasm. beta-D-Glucose-6-phosphateNADP+ 1-oxoreductase (EC 1.1.1.49), encoded by 1210443.6.2946_46.peg or 1210443.6.3194_46.peg or 1210443.6.3925_46.peg. MetaNetX MNXR2456.
- D-Glucose 6-phosphate + NADP+ <=> 6-phospho-D-glucono-1,5-lactone + H+ + NADPH in the cytoplasm. Glucose 6-Phosphate Dehydrogenase (EC 1.1.1.363, 1.1.1.49), encoded by 1210443.6.2946_46.peg or 1210443.6.3194_46.peg or 1210443.6.3925_46.peg. Rhea 15844; KEGG R00835; MetaNetX MNXR99907.
- 6-phospho-D-glucono-1,5-lactone + H2O => 6-Phospho-D-gluconate + H+ in the cytoplasm. 6-Phosphogluconolactonase (EC 3.1.1.31), encoded by 1210443.6.2945_31.peg or 1210443.6.3193_31.peg. Rhea 12559; KEGG R02035; MetaNetX MNXR102539.
- 6-Phospho-D-gluconate => 2-Dehydro-3-deoxy-D-gluconate 6-phosphate + H2O in the cytoplasm. 6-phosphogluconate dehydratase (EC 4.2.1.12), encoded by 1210443.6.1608_2.peg or 1210443.6.3197_2.peg. MetaNetX MNXR1874.
- D-glucose [periplasm] + H2O [periplasm] + Ubiquinone-8 [cytoplasm] => D-gluconate [periplasm] + H+ [periplasm] + Ubiquinol-8 [cytoplasm]. Glucose dehydrogenase (ubiquinone-8 as acceptor), periplasmatic, no gene assigned.
- beta D-glucose + NAD+ <=> Gluconolactone + H+ + NADH in the cytoplasm. beta-D-Glucose:NAD+ 1-oxoreductase (EC 1.1.1.47), encoded by 1210443.6.1205_16.peg. MetaNetX MNXR14840.
- Gluconolactone + H2O <=> D-gluconate + H+ in the cytoplasm. D-Glucono-1,5-lactone lactonohydrolase (EC 3.1.1.17), encoded by B319_RS0102285 or B319_RS0105555. MetaNetX MNXR5689.
- ATP + D-gluconate => 6-Phospho-D-gluconate + ADP + H+ in the cytoplasm. gluconokinase (EC 2.7.1.12), encoded by B319_RS0110830. Rhea 19436; KEGG R01737; MetaNetX MNXR100390.
- beta D-glucose + NADP+ <=> Gluconolactone + H+ + NADPH in the cytoplasm. beta-D-Glucose:NADP+ 1-oxoreductase (EC 1.1.1.47), encoded by 1210443.6.1205_16.peg. MetaNetX MNXR6068.
- beta D-glucose + Menaquinone 8 => Gluconolactone + Menaquinol 8 in the cytoplasm. beta-D-Glucose:quinone 1-oxoreductase (menaquinone), irreversible, encoded by 1210443.6.2064_17.peg or 1210443.6.3454_17.peg.
- beta D-glucose + Ubiquinone-8 => Gluconolactone + Ubiquinol-8 in the cytoplasm. beta-D-Glucose:quinone 1-oxoreductase (ubiquinone), irreversible, encoded by 1210443.6.2064_17.peg or 1210443.6.3454_17.peg.
- ATP + alpha-D-Ribose 5-phosphate <=> AMP + H+ + 5-Phospho-alpha-D-ribose 1-diphosphate in the cytoplasm. Phosphoribosylpyrophosphate Synthetase (EC 2.7.6.1), encoded by B319_RS0108505 or B319_RS0111990 or B319_RS0114300. MetaNetX MNXR103215.
- alpha-D-Ribose 5-phosphate <=> D-ribulose 5-phosphate(2-) in the cytoplasm. Ribose-5-Phosphate Isomerase (EC 5.3.1.6), encoded by 1210443.6.4134_39.peg. MetaNetX MNXR104084.
- D-ribulose 5-phosphate(2-) <=> D-xylulose 5-phosphate(2-) in the cytoplasm. Ribulose 5-Phosphate 3-Epimerase (EC 5.1.3.1), encoded by B319_RS0103845. KEGG R01529; MetaNetX MNXR104083.
- phosphate + D-xylulose 5-phosphate(2-) => Acetyl phosphate + Glyceraldehyde 3-phosphate + H2O in the cytoplasm. D-Xylulose 5-phosphate D-glyceraldehyde-3-phosphate-lyase (EC 4.1.2.22), encoded by B319_RS0117320. MetaNetX MNXR79509.
- ATP + D-xylulose => ADP + H+ + D-xylulose 5-phosphate(2-) in the cytoplasm. Xylulokinase (EC 2.7.1.17), encoded by B319_RS0110800. KEGG R01639; MetaNetX MNXR105255.

Genes: 1210443.6.2944_1.peg, 1210443.6.1608_2.peg, 1210443.6.3197_2.peg, B319_RS0102440, B319_RS0102285, B319_RS0105555, 1210443.6.2946_46.peg, 1210443.6.3194_46.peg, 1210443.6.3925_46.peg, B319_RS0110830, 1210443.6.1205_16.peg, 1210443.6.2064_17.peg, 1210443.6.3454_17.peg, 1210443.6.2945_31.peg, 1210443.6.3193_31.peg, B319_RS0108505, B319_RS0111990, B319_RS0114300, B319_RS0103845, 1210443.6.4134_39.peg, 1210443.6.1157_41.peg, 1210443.6.502_42.peg, B319_RS0117320, B319_RS0110800